Path2Models BMID000000142728: Pyruvate metabolism
Organism: Mycobacterium chubuense (strain NBB4)
36 reactions and 69 genes.
The model assigns no subsystems; reactions are grouped by the KEGG pathway of their KEGG reaction, so a group may be only a fragment of its pathway. Arrows are two-way because the pipeline did not curate directions.

reaction | equation | compartment | EC | gene rule | PMID
Acetyl-CoA:acetyl-CoA C-acetyltransferase | CoA + acetoacetyl-CoA(4-) <=> 2 acetyl-CoA(4-) | intracellular | 2.3.1.16, 2.3.1.9 | Mycch_0230 or Mycch_0288 or Mycch_1720 or Mycch_1732 or Mycch_2813 or Mycch_3585 or Mycch_3750 or Mycch_4090 or Mycch_4261 or Mycch_4324 or Mycch_4433 or Mycch_4583 or Mycch_4639 or Mycch_4652 or Mycch_5171 or Mycch_5590 or Mycch_5919 | -
acetyl-CoA:enzyme N6-(dihydrolipoyl)lysine S-acetyltransferase | dihydrolipoylprotein + acetyl-CoA(4-) <=> CoA + [Dihydrolipoyllysine-residue acetyltransferase] S-acetyldihydrolipoyllysine | intracellular | 2.3.1.12 | Mycch_1015 or Mycch_3527 or Mycch_0573 or Mycch_1013 or Mycch_1014 or Mycch_1222 or Mycch_3274 or Mycch_3528 or Mycch_3529 or Mycch_5641 or Mycch_5856 | -
R03270 | H(+) + [Dihydrolipoyllysine-residue acetyltransferase] S-acetyldihydrolipoyllysine + Thiamine diphosphate <=> 2-Hydroxyethyl-ThPP + Enzyme N6-(lipoyl)lysine | intracellular | 1.2.4.1 | Mycch_1013 or Mycch_1014 or Mycch_3274 or Mycch_3528 or Mycch_3529 or Mycch_0573 or Mycch_1015 or Mycch_1222 or Mycch_3527 or Mycch_5641 or Mycch_5856 | -
pyruvate:thiamin diphosphate acetaldehydetransferase (decarboxylating) | H(+) + H(+) + pyruvate + Thiamine diphosphate <=> CO(2) + 2-Hydroxyethyl-ThPP | intracellular | 1.2.4.1, 2.2.1.6, 4.1.1.1 | Mycch_1013 or Mycch_1014 or Mycch_3274 or Mycch_3528 or Mycch_3529 or Mycch_0978 or Mycch_1839 or Mycch_1840 or Mycch_4573 or Mycch_0573 or Mycch_1015 or Mycch_1222 or Mycch_3527 or Mycch_5641 or Mycch_5856 | -
GTP:oxaloacetate carboxy-lyase (adding GTP;phosphoenolpyruvate-forming) | H(+) + oxaloacetate + GTP <=> CO(2) + GDP(2-) + phosphoenolpyruvate | intracellular | 4.1.1.32 | Mycch_0190 or Mycch_2433 | -
ITP:oxaloacetate carboxy-lyase (adding ITP; phosphoenolpyruvate-forming) | H(+) + CO(2) + phosphoenolpyruvate + IDP <=> ITP(3-) + oxaloacetate | intracellular | 4.1.1.32, 4.1.1.49 | Mycch_0190 or Mycch_2433 | -
Pyruvate:carbon-dioxide ligase (ADP-forming) | pyruvate + ATP + bicarbonate <=> H(+) + oxaloacetate + ADP + phosphate | intracellular | 6.4.1.1 | Mycch_1891 | -
phosphate:oxaloacetate carboxy-lyase (adding phosphate;phosphoenolpyruvate-forming) | H(+) + oxaloacetate + phosphate <=> CO(2) + H2O + phosphoenolpyruvate | intracellular | 4.1.1.31 | Mycch_2433 or Mycch_0190 | -
(S)-malate:NAD+ oxidoreductase (decarboxylating) | NAD(+) + (S)-malate <=> NADH(2-) + CO(2) + pyruvate | intracellular | 1.1.1.38, 1.1.1.39, 1.1.1.40, 4.1.1.3 | Mycch_3884 | -
pyruvate:ubiquinone oxidoreductase | H2O + pyruvate + Ubiquinone <=> CO(2) + acetate + Ubiquinol | intracellular | 1.2.5.1 | Mycch_5242 | -
ATP:acetate phosphotransferase | acetyl phosphate(2-) + ADP <=> acetate + ATP | intracellular | 2.7.2.1, 2.7.2.15 | Mycch_0473 | -
ATP:acetate adenylyltransferase | H(+) + acetate + ATP <=> diphosphate(3-) + acetyl AMP | intracellular | 6.2.1.1 | Mycch_1012 or Mycch_4782 | -
acetyl adenylate:CoA acetyltransferase | H(+) + AMP + acetyl-CoA(4-) <=> CoA + acetyl AMP | intracellular | 6.2.1.1 | Mycch_1012 or Mycch_4782 | -
diphosphate:acetate phosphotransferase | acetyl phosphate(2-) + phosphate <=> diphosphate(3-) + acetate | intracellular | 2.7.2.12 | Mycch_0473 | -
Acetyl phosphate phosphohydrolase | H2O + acetyl phosphate(2-) <=> H(+) + acetate + phosphate | intracellular | 3.6.1.7 | Mycch_1900 | -
Acetate:CoA ligase (ADP-forming) | CoA + acetate + ATP <=> acetyl-CoA(4-) + ADP + phosphate | intracellular | 6.2.1.13 | Mycch_1012 or Mycch_4782 | -
acetyl-CoA:3-methyl-2-oxobutanoate C-acetyltransferase (thioester-hydrolysing, carboxymethyl-forming) | H2O + acetyl-CoA(4-) + 3-methyl-2-oxobutanoate <=> H(+) + CoA + (2S)-2-isopropylmalate(2-) | intracellular | 2.3.3.13, 4.1.3.12 | Mycch_4850 | -
acetaldehyde:NAD+ oxidoreductase (CoA-acetylating) | H(+) + NADH(2-) + acetyl-CoA(4-) <=> CoA + acetaldehyde + NAD(+) | intracellular | 1.2.1.10 | Mycch_1189 or Mycch_1596 or Mycch_4600 | -
(S)-Lactate:NAD+ oxidoreductase | H(+) + NADH(2-) + pyruvate <=> (S)-lactate + NAD(+) | intracellular | 1.1.1.27 | Mycch_0341 or Mycch_0935 or Mycch_5885 | -
(S)-Lactate:ferricytochrome-c 2-oxidoreductase | 2 H(+) + pyruvate + 2 ferrocytochrome c <=> (S)-lactate + 2 ferricytochrome c | intracellular | 1.1.2.3 | Mycch_0935 or Mycch_5885 or Mycch_0341 | -
(S)-Lactate:oxaloacetate oxidoreductase | pyruvate + (S)-malate <=> (S)-lactate + oxaloacetate | intracellular | 1.1.99.7 | Mycch_0341 or Mycch_0935 or Mycch_5885 | -
(S)-Malate:(acceptor) oxidoreductase | H(+) + FAD + (S)-malate <=> H(+) + FADH2 + oxaloacetate | intracellular | 1.1.5.4, 1.1.99.16 | Mycch_2034 | -
ATP:oxaloacetate carboxy-lyase (transphosphorylating;phosphoenolpyruvate-forming) | CO(2) + ADP + phosphoenolpyruvate <=> ATP + oxaloacetate | intracellular | 4.1.1.49 | Mycch_0190 or Mycch_2433 | -
oxaloacetate carboxy-lyase (pyruvate-forming) | H(+) + oxaloacetate <=> CO(2) + pyruvate | intracellular | 1.1.1.38, 1.1.1.40, 4.1.1.-, 4.1.1.3 | Mycch_1891 | -
pyruvate:ferredoxin 2-oxidoreductase (CoA-acetylating) | H(+) + CO(2) + reduced ferredoxin + acetyl-CoA(4-) <=> CoA + oxidized ferredoxin + pyruvate | intracellular | 1.2.7.-, 1.2.7.1 | Mycch_0573 or Mycch_1013 or Mycch_1014 or Mycch_1015 or Mycch_1222 or Mycch_3274 or Mycch_3527 or Mycch_3528 or Mycch_3529 or Mycch_5641 or Mycch_5856 | -
ATP:pyruvate 2-O-phosphotransferase | pyruvate + ATP <=> H(+) + ADP + phosphoenolpyruvate | intracellular | 2.7.1.40 | Mycch_2547 or Mycch_3437 or Mycch_1500 | -
ATP:pyruvate,water phosphotransferase | H2O + pyruvate + ATP <=> 2 H(+) + AMP + phosphoenolpyruvate + phosphate | intracellular | 2.7.9.2 | Mycch_1500 or Mycch_2547 | -
NTP:pyruvate O2-phosphotransferase | pyruvate + ribonucleoside triphosphate <=> ribonucleoside diphosphate + phosphoenolpyruvate | intracellular | 2.7.1.40 | Mycch_2547 or Mycch_1500 | -
Acetyl-CoA:formate C-acetyltransferase | CoA + pyruvate <=> acetyl-CoA(4-) + formate | intracellular | 1.97.1.4, 2.3.1.54 | Mycch_0573 or Mycch_1013 or Mycch_1014 or Mycch_1015 or Mycch_1222 or Mycch_3274 or Mycch_3527 or Mycch_3528 or Mycch_3529 or Mycch_5641 or Mycch_5856 | -
acetyl-CoA:phosphate acetyltransferase | CoA + acetyl phosphate(2-) <=> acetyl-CoA(4-) + phosphate | intracellular | 2.3.1.8 | Mycch_0472 | -
acetyl-CoA:glyoxylate C-acetyltransferase (thioester-hydrolysing, carboxymethyl-forming) | H2O + acetyl-CoA(4-) + glyoxylate <=> H(+) + CoA + (S)-malate | intracellular | 2.3.3.9, 4.1.3.2 | Mycch_2786 | -
(S)-malate hydro-lyase (fumarate-forming) | H2O + fumarate(2-) <=> (S)-malate | intracellular | 4.2.1.2 | Mycch_4063 | -
Acetyl-CoA:carbon-dioxide ligase (ADP-forming) | H(+) + malonyl-CoA(5-) + ADP + phosphate <=> acetyl-CoA(4-) + ATP + bicarbonate | intracellular | 6.4.1.2 | Mycch_4378 or Mycch_1265 or Mycch_3533 | -
enzyme N6-(dihydrolipoyl)lysine:NAD+ oxidoreductase | H(+) + NADH(2-) + Enzyme N6-(lipoyl)lysine <=> dihydrolipoylprotein + NAD(+) | intracellular | 1.8.1.4 | Mycch_0573 or Mycch_1222 or Mycch_5641 or Mycch_5856 or Mycch_3219 or Mycch_3448 or Mycch_3449 or Mycch_2176 or Mycch_1013 or Mycch_1014 or Mycch_1015 or Mycch_3274 or Mycch_3527 or Mycch_3528 or Mycch_3529 | -
(R)-S-Lactoylglutathione hydrolase | H(+) + (R)-lactate + glutathione <=> (R)-S-lactoylglutathionate(1-) + H2O | intracellular | 3.1.2.6 | Mycch_0872 | -
Succinate:ubiquinone oxidoreductase | succinate(2-) + Ubiquinone <=> Ubiquinol + fumarate(2-) | intracellular | 1.3.5.1 | Mycch_0246 or Mycch_0247 or Mycch_1197 or Mycch_1198 or Mycch_1199 or Mycch_1200 | -